One subsystem of Pseudomonas_E_sp_S36_bc31_testmultiplegenomes (TheMEMOLab/SalmonMicrobialGenomeAtlas_SMGA), a genome-scale metabolic model of an organism or community that the file does not name: 14 reactions and 22 genes.
The model file names no subsystems; reactions are grouped by the subsystem or pathway that their identifiers have in BiGG, VMH, KEGG or MetaCyc, so a group may be only a fragment of its pathway.

1. hydrogen peroxide hydrogen peroxide oxidoreductase, EC 1.11.1.21, 1.11.1.6
   2 H2O + O2 -> 2 Hydrogen peroxide  (cytosol)
   Genes: Pseudomonas_E_sp._S36_bc31__testmultiplegenomes.RAST.CDS.682 or Pseudomonas_E_sp._S36_bc31__testmultiplegenomes.RAST.CDS.4909 or Pseudomonas_E_sp._S36_bc31__testmultiplegenomes.RAST.CDS.4072

2. 4 hydroxy 2 oxoglutarate glyoxylate lyase pyruvate forming, EC 4.1.3.16, 4.1.3.42
   4 Hydroxy 2 oxoglutarate <-> Glyoxylate + Pyruvate  (cytosol)
   Genes: Pseudomonas_E_sp._S36_bc31__testmultiplegenomes.RAST.CDS.5689 and Pseudomonas_E_sp._S36_bc31__testmultiplegenomes.RAST.CDS.5689

3. glyoxylate carboxy lyase dimerizing tartronate semialdehyde forming, EC 4.1.1.47
   H+ + 2 Glyoxylate -> CO2 + 2-Hydroxy-3-oxopropanoate  (cytosol)
   Genes: Pseudomonas_E_sp._S36_bc31__testmultiplegenomes.RAST.CDS.2446

4. hydroxypyruvate aldose ketose isomerase, EC 5.3.1.22
   Hydroxypyruvate <-> 2-Hydroxy-3-oxopropanoate  (cytosol)
   Genes: Pseudomonas_E_sp._S36_bc31__testmultiplegenomes.RAST.CDS.2447

5. Glycerate NAD plus oxidoreductase, EC 1.1.1.60
   NAD+ + glyc_R <-> H+ + 2-Hydroxy-3-oxopropanoate + NADH  (cytosol)
   Genes: Pseudomonas_E_sp._S36_bc31__testmultiplegenomes.RAST.CDS.2448

6. Glycerate NADP plus oxidoreductase, EC 1.1.1.60
   NADP+ + glyc_R <-> H+ + 2-Hydroxy-3-oxopropanoate + NADPH  (cytosol)
   Genes: Pseudomonas_E_sp._S36_bc31__testmultiplegenomes.RAST.CDS.2448

7. glycolate NADP plus oxidoreductase, EC 1.1.1.26, 1.1.1.79
   H+ + Glyoxylate + NADPH -> NADP+ + Glycolate  (cytosol)
   Genes: Pseudomonas_E_sp._S36_bc31__testmultiplegenomes.RAST.CDS.3149 or Pseudomonas_E_sp._S36_bc31__testmultiplegenomes.RAST.CDS.3149

8. Glycolate oxygen 2 oxidoreductase, EC 1.1.3.15
   O2 + Glycolate -> Hydrogen peroxide + Glyoxylate  (cytosol)
   Genes: Pseudomonas_E_sp._S36_bc31__testmultiplegenomes.RAST.CDS.1871

9. Glycolate NAD plus oxidoreductase, EC 1.1.1.26, 1.1.1.29, 1.1.99.14
   H+ + Glyoxylate + NADH -> NAD+ + Glycolate  (cytosol)
   Genes: Pseudomonas_E_sp._S36_bc31__testmultiplegenomes.RAST.CDS.3149

10. isocitrate glyoxylate lyase succinate forming, EC 4.1.3.1
   Isocitrate -> Glyoxylate + Succinate  (cytosol)
   Genes: Pseudomonas_E_sp._S36_bc31__testmultiplegenomes.RAST.CDS.444

11. 10 Formyltetrahydrofolate amidohydrolase, EC 3.5.1.10
   H2O + 10-Formyltetrahydrofolate -> H+ + Formate + 5,6,7,8-Tetrahydrofolate  (cytosol)
   Genes: Pseudomonas_E_sp._S36_bc31__testmultiplegenomes.RAST.CDS.5609 or Pseudomonas_E_sp._S36_bc31__testmultiplegenomes.RAST.CDS.4737

12. Formate NAD plus oxidoreductase, EC 1.17.1.9, 1.2.1.2
   NAD+ + Formate -> CO2 + NADH  (cytosol)
   Genes: Pseudomonas_E_sp._S36_bc31__testmultiplegenomes.RAST.CDS.1014 or (Pseudomonas_E_sp._S36_bc31__testmultiplegenomes.RAST.CDS.1012 or Pseudomonas_E_sp._S36_bc31__testmultiplegenomes.RAST.CDS.1011) or Pseudomonas_E_sp._S36_bc31__testmultiplegenomes.RAST.CDS.3861 or Pseudomonas_E_sp._S36_bc31__testmultiplegenomes.RAST.CDS.1013

13. 2 Phosphoglycolate phosphohydrolase, EC 3.1.3.18
   H2O + 2-Phosphoglycolate -> Phosphate + Glycolate  (cytosol)
   Genes: (Pseudomonas_E_sp._S36_bc31__testmultiplegenomes.RAST.CDS.4842 or Pseudomonas_E_sp._S36_bc31__testmultiplegenomes.RAST.CDS.4043) or Pseudomonas_E_sp._S36_bc31__testmultiplegenomes.RAST.CDS.6114 or Pseudomonas_E_sp._S36_bc31__testmultiplegenomes.RAST.CDS.6114 or Pseudomonas_E_sp._S36_bc31__testmultiplegenomes.RAST.CDS.6016

14. L glutamate ferredoxin oxidoreductase transaminating, EC 1.4.7.1
   2 H+ + 2-Oxoglutarate + L-Glutamine + 2 Reduced ferredoxin -> 2 L-Glutamate + 2 Oxidized ferredoxin  (cytosol)
   Genes: Pseudomonas_E_sp._S36_bc31__testmultiplegenomes.RAST.CDS.5485

Subsystem: Glyoxylate and dicarboxylate metabolism